# Cardiolipin Biosynthesis CL(11:0/11:0/i-17:0/21:0) (PW184596)

Organism: Homo sapiens
Category: Metabolic

## Description
Cardiolipin (CL) is an important component of the inner mitochondrial membrane where it constitutes about 20% of the total lipid composition. It is essential for the optimal function of numerous enzymes that are involved in mitochondrial energy metabolism (Wikipedia). Cardiolipin biosynthesis occurs mainly in the mitochondria, but there also exists an alternative synthesis route for CDP-diacylglycerol that takes place in the endoplasmic reticulum. This second route may supplement this pathway. All membrane-localized enzymes are coloured dark green in the image. First, dihydroxyacetone phosphate (or glycerone phosphate) from glycolysis is used by the cytosolic enzyme glycerol-3-phosphate dehydrogenase [NAD(+)] to synthesize sn-glycerol 3-phosphate. Second, the mitochondrial outer membrane enzyme glycerol-3-phosphate acyltransferase esterifies an acyl-group to the sn-1 position of sn-glycerol 3-phosphate to form 1-acyl-sn-glycerol 3-phosphate (lysophosphatidic acid or LPA). Third, the enzyme 1-acyl-sn-glycerol-3-phosphate acyltransferase converts LPA into phosphatidic acid (PA or 1,2-diacyl-sn-glycerol 3-phosphate) by esterifying an acyl-group to the sn-2 position of the glycerol backbone. PA is then transferred to the inner mitochondrial membrane to continue cardiolipin synthesis. Fourth, magnesium-dependent phosphatidate cytidylyltransferase catalyzes the conversion of PA into CDP-diacylglycerol. Fifth, CDP-diacylglycerol--glycerol-3-phosphate 3-phosphatidyltransferase synthesizes phosphatidylglycerophosphate (PGP). Sixth, phosphatidylglycerophosphatase and protein-tyrosine phosphatase dephosphorylates PGP to form phosphatidylglycerol (PG). Last, cardiolipin synthase catalyzes the synthesis of cardiolipin by transferring a phosphatidyl group from a second CDP-diacylglycerol to PG. It requires a divalent metal cation cofactor.

## References
PMID 16678169, PMID 21173190, PMID 22409430, PMID 18238778